Path2Models BMID000000140415: Reactions with no subsystem
Organism: Bifidobacterium animalis subsp. lactis (strain V9)
15 reactions and 19 genes.

1. succinate:acceptor oxidoreductase (MNXR56677_i), EC 1.3.99.1
   AH2 + fumarate(2-) <=> succinate(2-) + an oxidized electron acceptor  (intracellular)
   Genes: BalV_1030 or BalV_1031

2. O3-acetyl-L-serine:thiosulfate 2-amino-2-carboxyethyltransferase (reducing, L-cysteine-forming) (MNXR15807_i), EC 2.5.1.47, 2.5.1.49, 4.2.99.8
   H(+) + thioredoxin + trioxidosulfanidosulfate(1-) + O-acetyl-L-serine zwitterion <=> thioredoxin disulfide + acetate + L-cysteine zwitterion + HSO(3)(-)  (intracellular)
   Genes: BalV_0483 or BalV_1025

3. citrate oxaloacetate-lyase (forming acetate from the pro-S carboxymethyl group of citrate) (MNXR1171_i), EC 4.1.3.6
   citrate <=> acetate + oxaloacetate  (intracellular)
   Genes: BalV_0515

4. Cystathionine L-homocysteine-lyase (deaminating) (MNXR14767_i), EC 4.4.1.8
   H2O + cystathionine <=> homocysteine zwitterion + NH4(+) + pyruvate  (intracellular)
   Genes: BalV_0416 or BalV_0915 or BalV_1035

5. 2-Acetolactate pyruvate-lyase (carboxylating) (MNXR56370_i), EC 2.2.1.6
   pyruvate + 2-Hydroxyethyl-ThPP <=> H(+) + 2-acetyllactate + Thiamine diphosphate  (intracellular)
   Genes: BalV_0268 or BalV_0269

6. pyruvate:NAD+ 2-oxidoreductase (CoA-acetylating) (MNXR4132_i), EC 1.2.1.-, 1.2.1.51, 1.2.4.1, 1.8.1.4, 2.3.1.12
   CoA + pyruvate + NAD(+) <=> NADH(2-) + CO(2) + acetyl-CoA(4-)  (intracellular)
   Genes: BalV_0677 or BalV_1043

7. Acetyl-CoA:carbon-dioxide ligase (ADP-forming) (MNXR48676_i), EC 6.4.1.2
   acetyl-CoA(4-) + Carboxybiotin-carboxyl-carrier protein <=> malonyl-CoA(5-) + Holo-[carboxylase]  (intracellular)
   Genes: BalV_0137 or BalV_0305

8. biotin-carboxyl-carrier-protein:carbon-dioxide ligase (ADP-forming) (MNXR48675_i), EC 6.3.4.14
   ATP + bicarbonate + Holo-[carboxylase] <=> Carboxybiotin-carboxyl-carrier protein + ADP + phosphate  (intracellular)
   Genes: BalV_0137 or BalV_0305

9. 2-Oxoglutarate dehydrogenase complex (MNXR595_i), EC 1.2.1.52, 1.2.4.2, 1.8.1.4, 2.3.1.61
   CoA + 2-oxoglutarate + NAD(+) <=> NADH(2-) + CO(2) + succinyl-CoA(5-)  (intracellular)
   Genes: BalV_0677

10. 2-oxoglutarate:[dihydrolipoyllysine-residue succinyltransferase]-lipoyllysine 2-oxidoreductase (decarboxylating, acceptor-succinylating) (MNXR48458_i), EC 1.2.4.2
   2 H(+) + 2-oxoglutarate + Enzyme N6-(lipoyl)lysine <=> CO(2) + [Dihydrolipoyllysine-residue succinyltransferase] S-succinyldihydrolipoyllysine  (intracellular)
   Genes: BalV_0677

11. RXN-13158.c (MNXR5662_i), EC 1.1.1.85
   NAD(+) + (2R,3S)-3-isopropylmalate(2-) <=> NADH(2-) + CO(2) + 4-methyl-2-oxopentanoate  (intracellular)
   Genes: BalV_1319

12. L-Histidinol:NAD+ oxidoreductase (MNXR2968_i), EC 1.1.1.23
   3 H(+) + 2 NADH(2-) + L-histidine zwitterion <=> L-histidinol(1+) + H2O + 2 NAD(+)  (intracellular)
   Genes: BalV_1189

13. citrate hydroxymutase (MNXR30608_i), EC 4.2.1.3
   isocitrate(3-) <=> citrate  (intracellular)
   Genes: BalV_1098

14. 3-isopropylmalate dehydratase (MNXR6217_i), EC 4.2.1.33
   (2S)-2-isopropylmalate(2-) <=> (2R,3S)-3-isopropylmalate(2-)  (intracellular)
   Genes: BalV_0234 or BalV_0235

15. BIOMASS_REACTION
   glycine + L-tyrosine zwitterion + L-aspartate(1-) + L-lysinium(1+) + L-threonine zwitterion + L-isoleucine zwitterion + L-leucine zwitterion + L-valine zwitterion + L-argininium(1+) + L-asparagine zwitterion + glutamate(1-) + L-glutamine zwitterion + L-proline + L-histidine zwitterion + L-alanine zwitterion + L-serine + L-cysteine zwitterion + L-methionine zwitterion + L-phenylalanine + L-tryptophan zwitterion + AMP + GMP(3-) + CMP + UMP(2-) + dAMP + dGMP(2-) + dCMP(2-) + dTMP + glycogen + ATP => ADP + phosphate + biomass  (biomass)